One subsystem of 1580.66 (emmamglass/ProbioticsAndWomensHealth), a genome-scale metabolic model of Levilactobacillus brevis: 8 reactions and 8 genes.
The model file names no subsystems; reactions are grouped by the subsystem or pathway that their identifiers have in BiGG, VMH, KEGG or MetaCyc, so a group may be only a fragment of its pathway.
The model names genes by KEGG entries, such as lbr:LVIS_1934. These are probably homologs, not this organism's own genes.

reaction | equation | compartment | EC | gene rule | PMID
Hydroxymethylpyrimidine Kinase (Phosphorylating) | Toxopyrimidine + ATP <-> ADP + H+ + 4-Amino-5-phosphomethyl-2-methylpyrimidine | cytosol | 2.7.1.49 | lbr:LVIS_1934 or lbr:LVIS_2098 | -
Hydroxymethylpyrimidine Phosphokinase | 4-Amino-5-phosphomethyl-2-methylpyrimidine + ATP <-> 4-Amino-2-methyl-5-diphosphomethylpyrimidine + ADP | cytosol | 2.7.4.7 | lbr:LVIS_1934 or lbr:LVIS_2098 | -
Tmp-Ppase | 4-Methyl-5--2-phosphoethyl-thiazole + H+ + 4-Amino-2-methyl-5-diphosphomethylpyrimidine <-> Thiamine phosphate + PPi | cytosol | 2.5.1.3 | lbk:LVISKB_2084 | -
Rxnqt-4191.D | H2O + Thiamine phosphate -> Thiamin + Phosphate + H+ | cytosol | 3.1.3.-, 3.1.3.100, 3.1.3.2 | lbr:LVIS_0961 or psuu:Psuf_007680 | -
Thiamine Pyrophosphokinase | ATP + Thiamin <-> AMP + TPP + H+ | cytosol | 2.7.6.2 | lbr:LVIS_0959 | -
Thiamin Diphosphate Phosphohydrolase | H2O + TPP <-> Phosphate + H+ + Thiamine phosphate | cytosol | 3.6.1.15 | lbr:LVIS_0961 or psuu:Psuf_007680 | -
Hydroxyethylthiazole Kinase | 4-Methyl-5--2-hydroxyethyl-thiazole + ATP <-> ADP + H+ + 4-Methyl-5--2-phosphoethyl-thiazole | cytosol | 2.7.1.50 | lbr:LVIS_2099 | -
Thiamin Hydrolase | Toxopyrimidine + 4-Methyl-5--2-hydroxyethyl-thiazole -> H2O + Thiamin | cytosol | 3.5.99.2 | lbr:LVIS_1830 | -

Subsystem: Thiamine metabolism